Gut microbiome atlas model msp_0258: Lysine biosynthesis
Organism: Firmicutes bacterium CAG:102 (metagenomic species pangenome msp_0258)
14 reactions.
The model file names no subsystems; reactions are grouped by the subsystem or pathway that their identifiers have in BiGG, VMH, KEGG or MetaCyc, so a group may be only a fragment of its pathway.

1. 2-Hydroxybutane-1,2,4-tricarboxylate 2-oxoglutarate-lyase, EC 2.3.3.14, 4.1.3.21
   H2O + Acetyl-CoA + 2-Oxoglutarate → CoA + H+ + Homocitrate  (cytosol)

2. L-2-Aminoadipate:2-oxoglutarate aminotransferase, EC 2.6.1.39
   2-Oxoglutarate + L-2-Aminoadipate ⇌ L-Glutamate + 2-Oxoadipate  (cytosol)

3. Acetyl-L,L-diaminopimelate aminotransferase, EC 2.6.1.-
   2-Oxoglutarate + N-acetyl-LL-2,6-diaminopimelate ⇌ L-Glutamate + L-2-Acetamido-6-oxopimelate  (cytosol)

4. N-Succinyl-L-2,6-diaminoheptanedioate:2-ocoglytarate, EC 2.6.1.17
   2-Oxoglutarate + N-Succinyl-L-2,6-diaminopimelate ⇌ L-Glutamate + N-Succinyl-L-2-amino-6-oxopimelate  (cytosol)

5. Acetyl-CoA:L-2,3,4,5-tetrahydrodipicolinate N2-acetyltransferase, EC 2.3.1.89
   H2O + Acetyl-CoA + tetrahydrodipicolinate ⇌ CoA + L-2-Acetamido-6-oxopimelate  (cytosol)

6. N6-Acetyl-LL-2,6-diaminoheptanedioate amidohydrolase, EC 3.5.1.47
   H2O + N-acetyl-LL-2,6-diaminopimelate → Acetate + LL-2,6-Diaminopimelate  (cytosol)

7. LL-2,6-Diaminoheptanedioate 2-epimerase, EC 5.1.1.7
   LL-2,6-Diaminopimelate ⇌ meso-2,6-Diaminopimelate  (cytosol)

8. meso-2,6-Diaminoheptanedioate carboxy-lyase, EC 4.1.1.20
   H+ + meso-2,6-Diaminopimelate → CO2 + L-Lysine  (cytosol)

9. N6-(L-1,3-Dicarboxypropyl)-L-lysine:NAD+ oxidoreductase, EC 1.5.1.7
   NADH + 2-Oxoglutarate + L-Lysine + H+ → H2O + NAD + Saccharopine  (cytosol)

10. meso-2,6-diaminoheptanedioate:NADP+ oxidoreductase (deaminating), EC 1.4.1.16
   H2O + NADP + meso-2,6-Diaminopimelate ⇌ NADPH + NH3 + H+ + L-2-Amino-6-oxopimelate  (cytosol)

11. UDP-N-acetylmuramoyl-L-alanyl-D-glutamate:meso-2,6-, EC 6.3.2.13
   ATP + meso-2,6-Diaminopimelate + UDP-N-acetylmuramoyl-L-alanyl-D-glutamate → ADP + Phosphate + H+ + UDP-N-acetylmuramoyl-L-alanyl-D-gamma-glutamyl-meso-2-6-diaminopimelate  (cytosol)

12. UDP-N-acetylmuramoyl-L-alanyl-D-glutamyl-meso-2,6-, EC 6.3.2.10, 6.3.2.15
   ATP + Ala-Ala + UDP-N-acetylmuramoyl-L-alanyl-D-gamma-glutamyl-meso-2-6-diaminopimelate → ADP + Phosphate + H+ + UDP-N-acetylmuramoyl-L-alanyl-D-glutamyl-6-carboxy-L-lysyl-D-alanyl- D-alanine  (cytosol)

13. 2,3,4,5-Tetrahydrodipicolinate:NAD+ oxidoreductase, EC 1.3.1.26
   NAD + tetrahydrodipicolinate ⇌ NADH + H+ + Dihydrodipicolinate  (cytosol)

14. 2,3,4,5-Tetrahydrodipicolinate:NADP+ oxidoreductase, EC 1.3.1.26
   NADP + tetrahydrodipicolinate ⇌ NADPH + H+ + Dihydrodipicolinate  (cytosol)